One subsystem of AGORA2 Erysipelotrichaceae nov ERR1022368, a genome-scale metabolic model of Erysipelotrichaceae nov ERR1022368, version 2.01: 8 reactions and 13 genes.

- L-alanine ⇌ D-alanine in the cytosol. Alanine Racemase (EC 5.1.1.1), encoded by ERR1022368.contigs.RAST.CDS.319. Rhea 20252; KEGG R00401; MetaNetX MNXR95693.
- 2 D-alanine + ATP → ADP + D-Alanyl-D-alanine + H+ + phosphate in the cytosol. D-alanine--D-alanine ligase (EC 6.3.2.4), no gene assigned. MetaNetX MNXR614.
- N(omega)-(L-Arginino)succinate ⇌ L-arginine + Fumarate in the cytosol. Argininosuccinate Lyase (EC 4.3.2.1), encoded by ERR1022368.contigs.RAST.CDS.2581. Rhea 24023; KEGG R01086; MetaNetX MNXR95948.
- L-aspartate + ATP + L-citrulline → AMP + N(omega)-(L-Arginino)succinate + H+ + Diphosphate in the cytosol. Argininosuccinate Synthase (EC 6.3.4.5), encoded by ERR1022368.contigs.RAST.CDS.2580. Rhea 10935; KEGG R01954; MetaNetX MNXR95949.
- L-aspartate + ATP + L-glutamine + H2O → AMP + L-asparagine + L-glutamate + H+ + Diphosphate in the cytosol. Asparagine Synthase (Glutamine-Hydrolysing) (EC 6.3.5.4), encoded by ERR1022368.contigs.RAST.CDS.1041 or ERR1022368.contigs.RAST.CDS.310. Rhea 12231; KEGG R00578; MetaNetX MNXR96059.
- L-asparagine + H2O → L-aspartate + Ammonium in the cytosol. L-Asparagine Amidohydrolase / Cyanoamino Acid Metabolism / Nitrogen Metabolism Ec:3.5.1.1 Ec:3.5.1.38, encoded by ERR1022368.contigs.RAST.CDS.2504. MetaNetX MNXR81754.
- L-aspartate + ATP + Ammonium → AMP + L-asparagine + H+ + Diphosphate in the cytosol. asparagine synthetase (EC 6.3.1.1), encoded by ERR1022368.contigs.RAST.CDS.2246. MetaNetX MNXR81756.
- 2-Oxoglutarate + L-aspartate ⇌ L-glutamate + Oxaloacetate in the cytosol. Aspartate Transaminase (EC 2.6.1.1), encoded by ERR1022368.contigs.RAST.CDS.572 or ERR1022368.contigs.RAST.CDS.2240 or ERR1022368.contigs.RAST.CDS.964 or ERR1022368.contigs.RAST.CDS.344 or ERR1022368.contigs.RAST.CDS.2506 or ERR1022368.contigs.RAST.CDS.1630. Rhea 21827; KEGG R00355; MetaNetX MNXR96079.

Subsystem: Alanine and aspartate metabolism